L-proline biosynthesis II (from arginine) in an organism or community that the file does not name
Subsystem of Prokaryote_Universal (emmamglass/reconstructor), a genome-scale metabolic model of an organism or community that the file does not name. It holds 3 reactions.
The model file names no subsystems; reactions are grouped by the subsystem or pathway that their identifiers have in BiGG, VMH, KEGG or MetaCyc, so a group may be only a fragment of its pathway.

- H2O + 2 H+ + Citrulline <-> CO2 + NH3 + Ornithine in the cytosol. L-Citrulline N5-carbamoyldihydrolase (EC 3.5.1.20), no gene assigned.
- H2O + 2 H+ + Citrulline <-> CO2 + NH3 + Ornithine in the cytosol. Citrullinase (EC 3.5.1.20), no gene assigned.
- H2O + 2 H+ + Citrulline <-> CO2 + NH3 + Ornithine in the cytosol. Citrullinase (EC 3.5.1.20), no gene assigned.